One subsystem of Path2Models BMID000000142754, a genome-scale metabolic model of Mycobacterium sp. MOTT36Y: 8 reactions and 24 genes.
The model assigns no subsystems; reactions are grouped by the KEGG pathway of their KEGG reaction, so a group may be only a fragment of its pathway. Arrows are two-way because the pipeline did not curate directions.

reaction | equation | compartment | EC | gene rule | PMID
3-hydroxy-5-methylhex-4-enoyl-CoA hydro-lyase | H2O + (2E)-5-methylhexa-2,4-dienoyl-CoA ⇌ 3-hydroxy-5-methylhex-4-enoyl-CoA | intracellular | 4.2.1.-, 4.2.1.17 | W7S_01235 or W7S_02540 or W7S_02710 or W7S_02835 or W7S_04180 or W7S_04420 or W7S_04730 or W7S_05385 or W7S_05390 or W7S_05825 or W7S_07400 or W7S_09135 or W7S_15625 or W7S_17030 or W7S_17590 or W7S_18680 or W7S_22115 or W7S_22125 or W7S_22295 or W7S_23055 or W7S_24400 | -
3-hydroxy-5-methylhex-4-enoyl-CoA:NAD+ oxidoreductase | H(+) + NADH(2-) + 5-methyl-3-oxo-4-hexenoyl-CoA ⇌ 3-hydroxy-5-methylhex-4-enoyl-CoA + NAD(+) | intracellular | 1.1.1.35 | W7S_04180 | -
R08087 | H2O + (R)-(+)-citronellal + NAD(+) ⇌ H(+) + H(+) + NADH(2-) + citronellate | intracellular | 1.2.1.- | W7S_20095 | -
R08096 | H2O + (S)-(-)-citronellal + NAD(+) ⇌ H(+) + H(+) + NADH(2-) + citronellate | intracellular | 1.2.1.- | W7S_20095 | -
alcohol dehydrogenase [NAD(P)+] | (R)-(+)-citronellol + NAD(+) ⇌ H(+) + NADH(2-) + (R)-(+)-citronellal | intracellular | 1.1.1.- | W7S_20095 | -
R08084 | H(+) + (R)-(+)-citronellal + NADPH ⇌ NADP(+) + (R)-(+)-citronellol | intracellular | 1.1.1.183 | W7S_20095 | -
alcohol dehydrogenase [NAD(P)+] | H(+) + NADH(2-) + (S)-(-)-citronellal ⇌ NAD(+) + (S)-(-)-citronellol | intracellular | 1.1.1.- | W7S_20095 | -
3-hydroxy-3-(4-methylpent-3-en-1-yl)glutaryl-CoA acetate-lyase (7-methyl-3-oxooct-6-enoyl-CoA-forming) | 4 H(+) + acetate + 7-methyl-3-oxooct-6-enoyl-CoA OK ⇌ 4 H(+) + 3-hydroxy-3-(4-methylpent-3-en-1-yl)glutaryl-CoA(5-) | intracellular | 4.1.3.26, 4.1.3.4 | W7S_08070 or W7S_19385 | -

Subsystem: Geraniol degradation